Biosynthesis of type II polyketide products in Staphylococcus aureus (strain bovine RF122 / ET3-1)
Subsystem of Path2Models BMID000000140216, a genome-scale metabolic model of Staphylococcus aureus (strain bovine RF122 / ET3-1). It holds 1 reaction and 1 gene.
The model assigns no subsystems; reactions are grouped by the KEGG pathway of their KEGG reaction, so a group may be only a fragment of its pathway. Arrows are two-way because the pipeline did not curate directions.

1. FMNH2:NAD+ oxidoreductase (MNXR55427_i), EC 1.5.1.-, 1.5.1.29, 1.5.1.39, 1.5.1.41, 1.5.1.42
   2 H(+) + NADH(2-) + flavin mononucleotide ⇌ FMNH2 + NAD(+)  (intracellular)
   Genes: SAB0289